Reactions with no subsystem in Lactiplantibacillus plantarum (part 2 of 2)
Subsystem of Lactobacillus plantarum strain SF15C (Tjmoutinho/Lactobacillus), a genome-scale metabolic model of Lactiplantibacillus plantarum. It holds 279 reactions and 249 genes.

- NADPH + H+ + 12-methyl-3-oxo-tetra-decanoyl-ACP -> NADP + 12-methyl-3-hydroxy-tetra-decanoyl-ACP in the cytosol. 12-methyl-3-oxo-tetra-decanoyl-ACP:NADP+ oxidoreductase (EC 1.1.1.0), no gene assigned.
- 12-methyl-3-hydroxy-tetra-decanoyl-ACP -> H2O + 12-methyl-trans-tetra-dec-2-enoyl-ACP in the cytosol. 12-methyl-3-hydroxy-tetra-decanoyl-ACP hydro-lyase (EC 4.2.1.0), no gene assigned.
- NADH + H+ + 12-methyl-trans-tetra-dec-2-enoyl-ACP -> NAD + 12-methyl-tetra-decanoyl-ACP in the cytosol. 12-methyl-trans-tetra-dec-2-enoyl-ACP:NAD+ oxidoreductase (A-specific) (EC 1.3.1.0), encoded by 1590_._595_._peg_._1947.
- Malonyl-acyl-carrierprotein- + 12-methyl-tetra-decanoyl-ACP -> CO2 + ACP + 14-methyl-3-oxo-hexa-decanoyl-ACP in the cytosol. 12-methyl-tetra-decanoyl-ACP:malonyl-[acyl-carrier-protein] C-acyltransferase (decarboxylating) (EC 2.3.1.0), encoded by (1590_._595_._peg_._1727 or 1590_._595_._peg_._1937) and 1590_._595_._peg_._1941.
- NADPH + H+ + 14-methyl-3-oxo-hexa-decanoyl-ACP -> NADP + 14-methyl-3-hydroxy-hexa-decanoyl-ACP in the cytosol. 14-methyl-3-oxo-hexa-decanoyl-ACP:NADP+ oxidoreductase (EC 1.1.1.0), no gene assigned.
- 14-methyl-3-hydroxy-hexa-decanoyl-ACP -> H2O + 14-methyl-trans-hexa-dec-2-enoyl-ACP in the cytosol. 14-methyl-3-hydroxy-hexa-decanoyl-ACP hydro-lyase (EC 4.2.1.0), no gene assigned.
- NADH + H+ + 14-methyl-trans-hexa-dec-2-enoyl-ACP -> NAD + 14-methyl-hexa-decanoyl-ACP in the cytosol. 14-methyl-trans-hexa-dec-2-enoyl-ACP:NAD+ oxidoreductase (A-specific) (EC 1.3.1.0), encoded by 1590_._595_._peg_._1947.
- -> DNA replication in the cytosol. DNA replication, encoded by (1590_._595_._peg_._2727 or 1590_._595_._peg_._2916) and 1590_._595_._peg_._1211 and 1590_._595_._peg_._1799 and 1590_._595_._peg_._1887 and 1590_._595_._peg_._1904 and 1590_._595_._peg_._2677 and 1590_._595_._peg_._2683 and 1590_._595_._peg_._2759 and 1590_._595_._peg_._2909 and 1590_._595_._peg_._2910 and 1590_._595_._peg_._2913 and 1590_._595_._peg_._2914 and 1590_._595_._peg_._628 and 1590_._595_._peg_._629 and 1590_._595_._peg_._637 and 1590_._595_._peg_._662 and 1590_._595_._peg_._671 and 1590_._595_._peg_._672 and 1590_._595_._peg_._679.
- ATP + Guanidinoethyl methyl phosphate <-> ADP + H+ + N'-Phosphoguanidinoethyl methyl phosphate in the cytosol. ATP:guanidinoethyyl-methyl-phosphate phosphotransferase (EC 2.7.3.7), encoded by 1590_._595_._peg_._459.
- ATP + H+ + ribose-5-phosphate <-> ADP + Ribose 1,5-bisphosphate in the cytosol. ATP:D-ribose-5-phosphate 1-phosphotransferase (EC 2.7.1.18), encoded by 1590_._595_._peg_._1572.
- 24 UDP-glucose + Isopentadecanoyllipoteichoic acid (n=24), linked, unsubstituted <-> 24 UDP + Isopentadecanoyllipoteichoic acid (n=24), linked, glucose substituted in the cytosol. isopentadecanoyl-lipoteichoic acid synthesis (n=24), linked, glucose substituted (EC 2.4.1.52), encoded by 1590_._595_._peg_._2021 or 1590_._595_._peg_._2022 or 1590_._595_._peg_._2023.
- CTP + 1,2-diisohexadecanoyl-sn-glycerol 3-phosphate <-> PPi + H+ + CDP-1,2-diisohexadecanoylglycerol in the cytosol. isohexadecanoyl-phosphatidate cytidylyltransferase (EC 2.7.7.41), encoded by 1590_._595_._peg_._812.
- CMP-N-acetylneuraminate + GT1a <-> CMP + H+ + GQ1 in the cytosol. rxn03463 (EC 2.4.99.8), encoded by 1590_._595_._peg_._1875.
- H2O + LACT <-> D-Glucose + Galactose in the cytosol. Lactose galactohydrolase (EC 3.2.1.108, 3.2.1.23), encoded by 1590_._595_._peg_._2630 or (1590_._595_._peg_._2646 or 1590_._595_._peg_._355) or 1590_._595_._peg_._2629 or (1590_._595_._peg_._2646 or 1590_._595_._peg_._355).
- H2O + Maltopentaose <-> D-Glucose + Maltotetraose in the cytosol. Maltodextrin glucosidase (maltopentaose), encoded by 1590_._595_._peg_._3060 or 1590_._595_._peg_._3075 or 1590_._595_._peg_._3078.
- H2O + Maltohexaose <-> D-Glucose + Maltopentaose in the cytosol. Maltodextrin glucosidase (maltohexaose), encoded by 1590_._595_._peg_._3060 or 1590_._595_._peg_._3075 or 1590_._595_._peg_._3078.
- H2O + Maltotetraose <-> D-Glucose + Amylotriose in the cytosol. Maltodextrin glucosidase (maltotetraose), encoded by 1590_._595_._peg_._3060 or 1590_._595_._peg_._3075 or 1590_._595_._peg_._3078.
- D-Glucose <-> D-Fructose in the cytosol. D-glucose aldose-ketose-isomerase (EC 5.3.1.5), encoded by 1590_._595_._peg_._856.
- ATP + D-Fructose <-> ADP + H+ + D-fructose-6-phosphate in the cytosol. ATP:D-fructose 6-phosphotransferase (EC 2.7.1.1, 2.7.1.4), encoded by 1590_._595_._peg_._2553 or 1590_._595_._peg_._3070.
- ITP + D-fructose-6-phosphate <-> H+ + IDP + D-fructose-1,6-bisphosphate in the cytosol. ITP:D-fructose-6-phosphate 1-phosphotransferase (EC 2.7.1.11), encoded by 1590_._595_._peg_._2005 or 1590_._595_._peg_._2367.
- UTP + D-fructose-6-phosphate <-> UDP + H+ + D-fructose-1,6-bisphosphate in the cytosol. UTP:D-fructose-6-phosphate 1-phosphotransferase (EC 2.7.1.11), encoded by 1590_._595_._peg_._2005 or 1590_._595_._peg_._2367.
- ADP + D-fructose-6-phosphate <-> AMP + 2 H+ + D-fructose-1,6-bisphosphate in the cytosol. ADP:D-fructose-6-phosphate 1-phosphotransferase (EC 2.7.1.146), encoded by 1590_._595_._peg_._2311 or 1590_._595_._peg_._2466.
- CTP + D-fructose-6-phosphate <-> H+ + CDP + D-fructose-1,6-bisphosphate in the cytosol. CTP:D-fructose-6-phosphate 1-phosphotransferase (EC 2.7.1.11), encoded by 1590_._595_._peg_._2005 or 1590_._595_._peg_._2367.
- NAD + D-mannitol-1-phosphate <-> NADH + H+ + D-fructose-6-phosphate in the cytosol. D-Mannitol-1-phosphate:NAD+ 5-oxidoreductase (EC 1.1.1.17), encoded by 1590_._595_._peg_._36 or 1590_._595_._peg_._36.
- D-mannose-6-phosphate <-> D-fructose-6-phosphate in the cytosol. D-mannose-6-phosphate aldose-ketose-isomerase (EC 5.3.1.8), encoded by 1590_._595_._peg_._1569.
- D-glucose-6-phosphate <-> D-fructose-6-phosphate in the cytosol. D-glucose-6-phosphate aldose-ketose-isomerase (EC 5.3.1.9), encoded by 1590_._595_._peg_._856.
- H2O + Maltoheptaose <-> D-Glucose + Maltohexaose in the cytosol. Maltodextrin glucosidase (maltoheptaose), encoded by 1590_._595_._peg_._3060 or 1590_._595_._peg_._3075 or 1590_._595_._peg_._3078.
- H2O + GA1 <-> Galactose + GA2 in the cytosol. Gal-beta1->3GalNAc-beta1->4Gal-beta1->4Glc-beta1->1'Cer galactohydrolase (EC 3.2.1.23), encoded by 1590_._595_._peg_._2646 or 1590_._595_._peg_._355.
- ATP + Nucleoside phosphate <-> ADP + NDP in the cytosol. ATP:nucleoside-phosphate phosphotransferase (EC 2.7.4.4), encoded by 1590_._595_._peg_._1884.
- 24 ATP + 24 D-Alanine + Myristoyllipoteichoic acid (n=24), linked, unsubstituted -> 24 PPi + 24 AMP + 50 H+ + Myristoyllipoteichoic acid (n=24), linked, D-alanine substituted in the cytosol. myristoyl-lipoteichoic acid synthesis (n=24), unlinked, D-alanine substituted, encoded by 1590_._595_._peg_._782.
- L-Serine + Homocysteine <-> H2O + Cystathionine in the cytosol. L-Serine hydro-lyase (adding homocysteine) (EC 4.2.1.22), encoded by 1590_._595_._peg_._16 or 1590_._595_._peg_._16.
- CTP + 1,2-ditetradec-7-enoyl-sn-glycerol 3-phosphate <-> PPi + H+ + CDP-1,2-ditetradec-7-enoylglycerol in the cytosol. CDP-diacylglycerol synthetase (n-C14:1) (EC 2.7.7.41), encoded by 1590_._595_._peg_._812.
- NADH + H+ + Menaquinone 8 -> NAD + Menaquinol 8 in the cytosol. NADH dehydrogenase (menaquinone-8 & 0 protons) (EC 1.6.5.3), encoded by 1590_._595_._peg_._1124 or 1590_._595_._peg_._1478.
- NADH + H+ + 2-Demethylmenaquinone 8 -> NAD + 2-Demethylmenaquinol 8 in the cytosol. quinone reductase (EC 1.6.5.2, 1.6.5.3), encoded by 1590_._595_._peg_._1124 or 1590_._595_._peg_._1478.
- CMP-N-acetylneuraminate + GD1a <-> CMP + H+ + GT1b in the cytosol. rxn03185 (EC 2.4.99.8), encoded by 1590_._595_._peg_._1875.
- NAD + (R)-Mandelate <-> NADH + H+ + Benzoylformate in the cytosol. rxn02687 (EC 1.1.1.379, 1.2.1.-), encoded by 1590_._595_._peg_._913.
- ATP + Volemulose <-> ADP + Sedoheptulose 1-phosphate in the cytosol. ATP:sedoheptulose 1-phosphotransferase (EC 2.7.1.3), encoded by 1590_._595_._peg_._515.
- NADH + 2 H+ + Riboflavin <-> NAD + Reduced riboflavin in the cytosol. reduced-riboflavin:NAD+ oxidoreductase (EC 1.5.1.30, 1.5.1.41), encoded by 1590_._595_._peg_._1872.
- H+ + ALCTT -> CO2 + ACTN in the cytosol. 2-Acetolactate carboxy-lyase (EC 4.1.1.5), encoded by 1590_._595_._peg_._792.
- NAD + TTP <-> NADP + H+ + dTDP in the cytosol. NAD kinase (dTTP) (EC 2.7.1.23), encoded by 1590_._595_._peg_._2847.
- H2O + gly-pro-L -> Glycine + L-Proline in the cytosol. methionyl aminopeptidase, encoded by 1590_._595_._peg_._15 or 1590_._595_._peg_._1868.
- CTP + 1,2-diisotetradecanoyl-sn-glycerol 3-phosphate <-> PPi + H+ + CDP-1,2-diisotetradecanoylglycerol in the cytosol. isotetradecanoyl-phosphatidate cytidylyltransferase (EC 2.7.7.41), encoded by 1590_._595_._peg_._812.
- L-Lactate + Ubiquinone-8 -> Pyruvate + Ubiquinol-8 in the cytosol. lactate oxidation (EC 1.1.2.3), encoded by 1590_._595_._peg_._1447 or 1590_._595_._peg_._1510 or 1590_._595_._peg_._1599 or 1590_._595_._peg_._2440 or 1590_._595_._peg_._3136.
- TPP + ALCTT <-> Pyruvate + 2-Hydroxyethyl-ThPP in the cytosol. 2-Acetolactate pyruvate-lyase (carboxylating) (EC 2.2.1.6), encoded by 1590_._595_._peg_._2362.
- H2O + H+ + Biuret <-> CO2 + NH3 + Urea in the cytosol. Biuret amidohydrolase (EC 3.5.1.84), encoded by 1590_._595_._peg_._1031 or 1590_._595_._peg_._1187.
- D-Ribose <-> D-Ribulose in the cytosol. D-ribose aldose-ketose-isomerase (EC 5.3.1.20), encoded by 1590_._595_._peg_._1923.
- 24 ATP + 24 D-Alanine + Isopentadecanoyllipoteichoic acid (n=24), linked, unsubstituted -> 24 PPi + 24 AMP + 48 H+ + Isopentadecanoyllipoteichoic acid (n=24), linked, D-alanine substituted in the cytosol. isopentadecanoyl-lipoteichoic acid synthesis (n=24), unlinked, D-alanine substituted, encoded by 1590_._595_._peg_._782.
- NADH + H+ + 14-methyl-trans-pentadec-2-enoyl-ACP -> NAD + 14-methyl-pentadecanoyl-ACP in the cytosol. 14-methyl-trans-pentadec-2-enoyl-ACP:NAD+ oxidoreductase (A-specific) (EC 1.3.1.0), encoded by 1590_._595_._peg_._1947.
- ATP + NH3 + Undecaprenyl-diphospho-N-acetylmuramoyl-(N-acetylglucosamine)-L-alanyl-D-glutamyl-L-lysyl-D-alanyl-D-alanine -> ADP + Phosphate + H+ + Undecaprenyl-diphospho-N-acetylmuramoyl-(N-acetylglucosamine)-L-alanyl-D-glutaminyl-L-lysyl-D-alanyl-D-alanine in the cytosol. Undecaprenyl-diphospho-N-acetylmuramoyl-(N-acetylglucosamine)- (EC 6.3.1.2), encoded by 1590_._595_._peg_._1856.
- NADH + H+ + 10-methyl-trans-undec-2-enoyl-ACP -> NAD + 10-methyl-undecanoyl-ACP in the cytosol. 10-methyl-trans-undec-2-enoyl-ACP:NAD+ oxidoreductase (A-specific) (EC 1.3.1.0), encoded by 1590_._595_._peg_._1947.
- Malonyl-acyl-carrierprotein- + 10-methyl-undecanoyl-ACP -> CO2 + ACP + 12-methyl-3-oxo-tridecanoyl-ACP in the cytosol. 10-methyl-undecanoyl-ACP:malonyl-[acyl-carrier-protein] C-acyltransferase (decarboxylating) (EC 2.3.1.0), encoded by (1590_._595_._peg_._1727 or 1590_._595_._peg_._1937) and 1590_._595_._peg_._1941.
- NADH + H+ + 6-methyl-trans-hept-2-enoyl-ACP -> NAD + 6-methyl-heptanoyl-ACP in the cytosol. 6-methyl-trans-hept-2-enoyl-ACP:NAD+ oxidoreductase (A-specific) (EC 1.3.1.0), encoded by 1590_._595_._peg_._1947.
- Malonyl-acyl-carrierprotein- + 6-methyl-heptanoyl-ACP -> CO2 + ACP + 8-methyl-3-oxo-nonanoyl-ACP in the cytosol. 6-methyl-heptanoyl-ACP:malonyl-[acyl-carrier-protein] C-acyltransferase (decarboxylating) (EC 2.3.1.0), encoded by (1590_._595_._peg_._1727 or 1590_._595_._peg_._1937) and 1590_._595_._peg_._1941.
- H+ + dATP + GMP <-> GDP + dADP in the cytosol. guanylate kinase (GMP:dATP), encoded by 1590_._595_._peg_._1884.
- NAD + 5beta-Cholestane-3alpha,7alpha,26-triol <-> NADH + H+ + 3alpha,7alpha-Dihydroxy-5beta-cholestan-26-al in the cytosol. rxn03282 (EC 1.1.1.1), encoded by 1590_._595_._peg_._1492 or 1590_._595_._peg_._1931 or 1590_._595_._peg_._2313 or 1590_._595_._peg_._3173 or 1590_._595_._peg_._985.
- H2O + Brachiose -> 2 D-Glucose in the cytosol. Isomaltose 6-alpha-D-glucanohydrolase (EC 3.2.1.10), encoded by 1590_._595_._peg_._3060 or 1590_._595_._peg_._3075 or 1590_._595_._peg_._3078.
- -> RNA transcription in the cytosol. RNA transcription, encoded by 1590_._595_._peg_._1903 and 1590_._595_._peg_._2373 and 1590_._595_._peg_._2374 and 1590_._595_._peg_._2405 and 1590_._595_._peg_._2907 and 1590_._595_._peg_._2939 and 1590_._595_._peg_._2940 and 1590_._595_._peg_._747 and 1590_._595_._peg_._805.
- 2 PPi + 2 H+ + Dehydrosqualene -> 2 Farnesyldiphosphate in the cytosol. farnesyl-diphosphate:farnesyl-diphosphate farnesyltransferase (4,4'-diapophytoene forming) (EC 2.5.1.96), encoded by 1590_._595_._peg_._2133.
- H2O + N-Methylhexanamide <-> Methanamine + Hexanoate in the cytosol. N-Methylhexanamide amidohydrolase (EC 3.5.1.39), encoded by 1590_._595_._peg_._1640.
- CTP + 1,2-didodecanoyl-sn-glycerol 3-phosphate <-> PPi + H+ + CDP-1,2-didodecanoylglycerol in the cytosol. CDP-diacylglycerol synthetase (n-C12:0) (EC 2.7.7.41), encoded by 1590_._595_._peg_._812.
- alpha-D-Hexose 1-phosphate <-> alpha-D-Hexose 6-phosphate in the cytosol. alpha-D-Hexose 1-phosphate 1,6-phosphomutase (EC 5.4.2.2), encoded by 1590_._595_._peg_._2934 or 1590_._595_._peg_._2962.
- H2O + NAD + Aminoacetaldehyde -> NADH + Glycine + 2 H+ in the cytosol. aldehyde dehydrogenase (aminoacetaldehyde, NAD), encoded by 1590_._595_._peg_._2947.
- 24 ATP + 24 D-Alanine + Isotetradecanoyllipoteichoic acid (n=24), linked, unsubstituted -> 24 PPi + 24 AMP + 48 H+ + Isotetradecanoyllipoteichoic acid (n=24), linked, D-alanine substituted in the cytosol. isotetradecanoyl-lipoteichoic acid synthesis (n=24), unlinked, D-alanine substituted, encoded by 1590_._595_._peg_._782.
- H2O + Ala-Leu -> L-Alanine + L-Leucine in the cytosol. aminopeptidase (EC 3.4.13.18), encoded by 1590_._595_._peg_._15 or 1590_._595_._peg_._1868.
- NAD + Secondary alcohol <-> NADH + H+ + Ketone in the cytosol. Secondary_alcohol:NAD+ oxidoreductase (EC 1.1.1.1), encoded by 1590_._595_._peg_._1492 or 1590_._595_._peg_._1931 or 1590_._595_._peg_._2313 or 1590_._595_._peg_._3173 or 1590_._595_._peg_._985.
- 24 UDP-glucose + Myristoyllipoteichoic acid (n=24), linked, unsubstituted <-> 24 UDP + Myristoyllipoteichoic acid (n=24), linked, glucose substituted in the cytosol. myristoyl-lipoteichoic acid synthesis (n=24), linked, glucose substituted (EC 2.4.1.52), encoded by 1590_._595_._peg_._2021 or 1590_._595_._peg_._2022 or 1590_._595_._peg_._2023.
- -> Protein biosynthesis in the cytosol. Protein biosynthesis, encoded by (1590_._595_._peg_._1061 or 1590_._595_._peg_._2399) and (1590_._595_._peg_._1062 or 1590_._595_._peg_._2398) and (1590_._595_._peg_._1063 or 1590_._595_._peg_._2397) and (1590_._595_._peg_._1312 or 1590_._595_._peg_._2395) and (1590_._595_._peg_._1313 or 1590_._595_._peg_._2394) and (1590_._595_._peg_._1409 or 1590_._595_._peg_._2368) and (1590_._595_._peg_._1704 or 1590_._595_._peg_._1845) and (1590_._595_._peg_._2321 or 1590_._595_._peg_._589) and 1590_._595_._peg_._1140 and 1590_._595_._peg_._1163 and 1590_._595_._peg_._1212 and 1590_._595_._peg_._1213 and 1590_._595_._peg_._1364 and 1590_._595_._peg_._1380 and 1590_._595_._peg_._1417 and 1590_._595_._peg_._1454 and 1590_._595_._peg_._1459 and 1590_._595_._peg_._1614 and 1590_._595_._peg_._1622 and 1590_._595_._peg_._1698 and 1590_._595_._peg_._1699 and 1590_._595_._peg_._1709 and 1590_._595_._peg_._1710 and 1590_._595_._peg_._180 and 1590_._595_._peg_._1800 and 1590_._595_._peg_._1802 and 1590_._595_._peg_._1803 and 1590_._595_._peg_._1835 and 1590_._595_._peg_._1836 and 1590_._595_._peg_._1865 and 1590_._595_._peg_._1867 and 1590_._595_._peg_._1888 and 1590_._595_._peg_._1896 and 1590_._595_._peg_._1908 and 1590_._595_._peg_._1912 and 1590_._595_._peg_._2017 and 1590_._595_._peg_._2376 and 1590_._595_._peg_._2377 and 1590_._595_._peg_._2380 and 1590_._595_._peg_._2381 and 1590_._595_._peg_._2382 and 1590_._595_._peg_._2383 and 1590_._595_._peg_._2384 and 1590_._595_._peg_._2385 and 1590_._595_._peg_._2386 and 1590_._595_._peg_._2387 and 1590_._595_._peg_._2388 and 1590_._595_._peg_._2389 and 1590_._595_._peg_._2390 and 1590_._595_._peg_._2391 and 1590_._595_._peg_._2392 and 1590_._595_._peg_._2393 and 1590_._595_._peg_._2396 and 1590_._595_._peg_._2403 and 1590_._595_._peg_._2404 and 1590_._595_._peg_._2406 and 1590_._595_._peg_._2418 and 1590_._595_._peg_._2419 and 1590_._595_._peg_._2490 and 1590_._595_._peg_._2754 and 1590_._595_._peg_._2755 and 1590_._595_._peg_._2756 and 1590_._595_._peg_._2908 and 1590_._595_._peg_._2915 and 1590_._595_._peg_._2917 and 1590_._595_._peg_._2919 and 1590_._595_._peg_._749 and 1590_._595_._peg_._750 and 1590_._595_._peg_._758 and 1590_._595_._peg_._765 and 1590_._595_._peg_._766 and 1590_._595_._peg_._817 and 1590_._595_._peg_._930.
- H2O + NAD + Glyoxalate <-> NADH + 2 H+ + Oxalate in the cytosol. aldehyde dehydrogenase (glyoxylate, NAD), encoded by 1590_._595_._peg_._2947.
- CTP + 1,2-dihexadec-9-enoyl-sn-glycerol 3-phosphate <-> PPi + H+ + CDP-1,2-dihexadec-9-enoylglycerol in the cytosol. CDP-diacylglycerol synthetase (n-C16:1) (EC 2.7.7.41), encoded by 1590_._595_._peg_._812.
- CTP + 1,2-dianteisopentadecanoyl-sn-glycerol 3-phosphate <-> PPi + H+ + CDP-1,2-dianteisopentadecanoylglycerol in the cytosol. anteisopentadecanoyl-phosphatidate cytidylyltransferase (EC 2.7.7.41), encoded by 1590_._595_._peg_._812.
- 24 ATP + 24 D-Alanine + Palmitoyllipoteichoic acid (n=24), linked, unsubstituted -> 24 PPi + 24 AMP + 48 H+ + Palmitoyllipoteichoic acid (n=24), linked, D-alanine substituted in the cytosol. palmitoyl-lipoteichoic acid synthesis (n=24), unlinked, D-alanine substituted, encoded by 1590_._595_._peg_._782.
- 24 ATP + 24 D-Alanine + Isohexadecanoyllipoteichoic acid (n=24), linked, unsubstituted -> 24 PPi + 24 AMP + 48 H+ + Isohexadecanoyllipoteichoic acid (n=24), linked, D-alanine substituted in the cytosol. isohexadecanoyl-lipoteichoic acid synthesis (n=24), unlinked, D-alanine substituted, encoded by 1590_._595_._peg_._782.
- 5 H2O + Dextrin -> 6 D-Glucose in the cytosol. Maltodextrin glucosidase (dextrin), encoded by 1590_._595_._peg_._3060 or 1590_._595_._peg_._3075 or 1590_._595_._peg_._3078.
- 24 UDP-glucose + Anteisopentadecanoyllipoteichoic acid (n=24), linked, unsubstituted <-> 24 UDP + Anteisopentadecanoyllipoteichoic acid (n=24), linked, glucose substituted in the cytosol. anteisopentadecanoyl-lipoteichoic acid synthesis (n=24), linked, glucose substituted (EC 2.4.1.52), encoded by 1590_._595_._peg_._2021 or 1590_._595_._peg_._2022 or 1590_._595_._peg_._2023.
- UDP-glucosamine <-> UDP-galactosamine in the cytosol. UDPglucosamine 4-epimerase (EC 5.1.3.16), encoded by 1590_._595_._peg_._1232 or 1590_._595_._peg_._2632 or 1590_._595_._peg_._2673.
- H2O + Arbutin-6P <-> D-glucose-6-phosphate + Quinol in the cytosol. Arbutin 6-phosphate glucohydrolase (EC 3.2.1.86), encoded by 1590_._595_._peg_._1086 or 1590_._595_._peg_._189 or 1590_._595_._peg_._2103 or 1590_._595_._peg_._2104 or 1590_._595_._peg_._2804 or 1590_._595_._peg_._2816 or 1590_._595_._peg_._2819 or 1590_._595_._peg_._2820.
- Phosphate + Trehalose 6-phosphate <-> D-glucose-6-phosphate + beta-D-Glucose 1-phosphate in the cytosol. trehalose 6-phosphate:phosphate b-D-glucosyltransferase (EC 2.4.1.216), encoded by 1590_._595_._peg_._2935.
- H2O + Salicin-6P -> D-glucose-6-phosphate + Saligenin in the cytosol. 6-phospho-beta-glucosidase, encoded by 1590_._595_._peg_._1086 or 1590_._595_._peg_._189 or 1590_._595_._peg_._2103 or 1590_._595_._peg_._2104 or 1590_._595_._peg_._2804 or 1590_._595_._peg_._2816 or 1590_._595_._peg_._2819 or 1590_._595_._peg_._2820.
- Citrate <-> Acetate + Oxaloacetate in the cytosol. citrate oxaloacetate-lyase (forming acetate from the pro-S carboxymethyl group of citrate) (EC 4.1.3.6), encoded by 1590_._595_._peg_._2446 or (1590_._595_._peg_._150 or 1590_._595_._peg_._2447) or 1590_._595_._peg_._2445.
- ATP + Phycite <-> ADP + D-Erythritol 4-phosphate in the cytosol. ATP:erythritol 4-phosphotransferase (EC 2.7.1.27), encoded by 1590_._595_._peg_._1527 or 1590_._595_._peg_._452.
- hexadecanoyl-acp + Malonyl-acyl-carrierprotein- -> CO2 + ACP + 3-Oxooctodecanoyl-ACP in the cytosol. 3-Oxooctodecanoyl-ACP:malonyl-[acyl-carrier-protein] C-acyltransferase (decarboxylating) (EC 2.3.1.0), encoded by (1590_._595_._peg_._1727 or 1590_._595_._peg_._1937) and 1590_._595_._peg_._1941.
- H2O + 5-Hydroxyisourate -> CO2 + H+ + (R)-Allantoin in the cytosol. rxn04132, no gene assigned.
- L-Lactate + Menaquinone 8 -> Pyruvate + Menaquinol 8 in the cytosol. L-Lactate dehydrogenase (menaquinone) (EC 1.1.2.3), encoded by 1590_._595_._peg_._1447 or 1590_._595_._peg_._1510 or 1590_._595_._peg_._1599 or 1590_._595_._peg_._2440 or 1590_._595_._peg_._3136.
- 24 ATP + 24 D-Alanine + Anteisopentadecanoyllipoteichoic acid (n=24), linked, unsubstituted -> 24 PPi + 24 AMP + 47 H+ + Anteisopentadecanoyllipoteichoic acid (n=24), linked, D-alanine substituted in the cytosol. anteisopentadecanoyl-lipoteichoic acid synthesis (n=24), unlinked, D-alanine substituted, encoded by 1590_._595_._peg_._782.
- ATP + Protein histidine <-> ADP + H+ + Protein N-pros-phosphohistidine in the cytosol. ATP:protein-L-histidine N(pi)-phosphotransferase (EC 2.7.13.1), encoded by 1590_._595_._peg_._1475 or 1590_._595_._peg_._2458 or 1590_._595_._peg_._57.
- L-Serine + Selenohomocysteine <-> H2O + Selenocystathionine in the cytosol. L-Serine hydro-lyase (adding homocysteine) (EC 4.2.1.22), encoded by 1590_._595_._peg_._16.
- 24 UDP-glucose + Isotetradecanoyllipoteichoic acid (n=24), linked, unsubstituted <-> 24 UDP + Isotetradecanoyllipoteichoic acid (n=24), linked, glucose substituted in the cytosol. isotetradecanoyl-lipoteichoic acid synthesis (n=24), linked, glucose substituted (EC 2.4.1.52), encoded by 1590_._595_._peg_._2021 or 1590_._595_._peg_._2022 or 1590_._595_._peg_._2023.
- CTP + 1,2-dioctadec-11-enoyl-sn-glycerol 3-phosphate <-> PPi + H+ + CDP-1,2-dioctadec-11-enoylglycerol in the cytosol. CDP-diacylglycerol synthetase (n-C18:1) (EC 2.7.7.41), encoded by 1590_._595_._peg_._812.
- CMP-N-acetylneuraminate + GM2 <-> CMP + H+ + GD2 in the cytosol. rxn06750 (EC 2.4.99.8), encoded by 1590_._595_._peg_._1875.
- CTP + 1,2-dihexadecanoyl-sn-glycerol 3-phosphate <-> PPi + H+ + CDP-1,2-dihexadecanoylglycerol in the cytosol. CDP-diacylglycerol synthetase (n-C16:0) (EC 2.7.7.41), encoded by 1590_._595_._peg_._812.
- Isopentenyldiphosphate + pendp -> PPi + H+ + all-trans-Hexaprenyl diphosphate in the cytosol. PPTT (EC 2.5.1.-, 2.5.1.33), encoded by (1590_._595_._peg_._2407 or 1590_._595_._peg_._2766) or 1590_._595_._peg_._2408.
- Isopentenyldiphosphate + all-trans-Hexaprenyl diphosphate -> PPi + H+ + all-trans-Heptaprenyl diphosphate in the cytosol. trans-hexaprenyltranstransferase (EC 2.5.1.-, 2.5.1.30), encoded by (1590_._595_._peg_._2407 or 1590_._595_._peg_._2766) and 1590_._595_._peg_._2408.
- Isopentenyldiphosphate + all-trans-Heptaprenyl diphosphate -> PPi + H+ + Farnesylfarnesylgeraniol in the cytosol. rxn12008 (EC 2.5.1.-), no gene assigned.
- NADH + H+ + 4-methyl-trans-pent-2-enoyl-ACP -> NAD + 4-methyl-pentanoyl-ACP in the cytosol. 4-methyl-trans-pent-2-enoyl-ACP:NAD+ oxidoreductase (A-specific) (EC 1.3.1.0), encoded by 1590_._595_._peg_._1947.
- Malonyl-acyl-carrierprotein- + 4-methyl-pentanoyl-ACP -> CO2 + ACP + 6-methyl-3-oxo-heptanoyl-ACP in the cytosol. 4-methyl-pentanoyl-ACP:malonyl-[acyl-carrier-protein] C-acyltransferase (decarboxylating) (EC 2.3.1.0), encoded by (1590_._595_._peg_._1727 or 1590_._595_._peg_._1937) and 1590_._595_._peg_._1941.
- NADH + H+ + 12-methyl-trans-tridec-2-enoyl-ACP -> NAD + 12-methyl-tridecanoyl-ACP in the cytosol. 12-methyl-trans-tridec-2-enoyl-ACP:NAD+ oxidoreductase (A-specific) (EC 1.3.1.0), encoded by 1590_._595_._peg_._1947.
- Malonyl-acyl-carrierprotein- + 12-methyl-tridecanoyl-ACP -> CO2 + ACP + 14-methyl-3-oxo-pentadecanoyl-ACP in the cytosol. 12-methyl-tridecanoyl-ACP:malonyl-[acyl-carrier-protein] C-acyltransferase (decarboxylating) (EC 2.3.1.0), encoded by (1590_._595_._peg_._1727 or 1590_._595_._peg_._1937) and 1590_._595_._peg_._1941.
- Protein serine <-> [Protein]-D-serine in the cytosol. [Protein]-L-serine epimerase (EC 5.1.1.16), encoded by 1590_._595_._peg_._2482.
- ADP + ribose-5-phosphate <-> Phosphate + ADPribose in the cytosol. ADP:D-ribose-5-phosphate adenylyltransferase (EC 2.7.7.35), encoded by 1590_._595_._peg_._3134 or 1590_._595_._peg_._5.
- CMP-N-acetylneuraminate + alpha-N-Acetylneuraminyl-2,3-beta-D-galactosyl-R <-> CMP + H+ + alpha-N-Acetylneuraminyl-2,8-alpha-N-acetylneuraminyl-2,3-beta-D- galactosyl-R in the cytosol. CMP-N-acetylneuraminate:alpha-N-acetylneuraminyl-2,3-beta-D-galactoside alpha-2,8-N-acetylneuraminyltransferase (EC 2.4.99.8), encoded by 1590_._595_._peg_._1875.
- 24 UDP-glucose + Isohexadecanoyllipoteichoic acid (n=24), linked, unsubstituted <-> 24 UDP + Isohexadecanoyllipoteichoic acid (n=24), linked, glucose substituted in the cytosol. isohexadecanoyl-lipoteichoic acid synthesis (n=24), linked, glucose substituted (EC 2.4.1.52), encoded by 1590_._595_._peg_._2021 or 1590_._595_._peg_._2022 or 1590_._595_._peg_._2023.
- 3-Lysolecithin <-> 2-Lysolecithin in the cytosol. Lysolecithin 2,3-acylmutase (EC 5.4.1.1), encoded by 1590_._595_._peg_._442.
- ADP + beta-L-Aldose 1-phosphate <-> Phosphate + H+ + ADP-aldose in the cytosol. ADP:alpha-D-aldose-1-phosphate adenylyltransferase (EC 2.7.7.36), encoded by 1590_._595_._peg_._1972.
- CTP + 1,2-diisopentadecanoyl-sn-glycerol 3-phosphate <-> PPi + H+ + CDP-1,2-diisopentadecanoylglycerol in the cytosol. isopentadecanoyl-phosphatidate cytidylyltransferase (EC 2.7.7.41), encoded by 1590_._595_._peg_._812.
- NAD + Dihydrolipoamide <-> NADH + H+ + Lipoamide in the cytosol. Dihydrolipoamide:NAD+ oxidoreductase (EC 1.8.1.4), encoded by 1590_._595_._peg_._1191.
- H2O + cellobiose 6-phoshate -> D-Glucose + D-glucose-6-phosphate in the cytosol. 6-phospho-beta-D-glucosyl-(1->4)-D-glucose 6-phosphoglucohydrolase (EC 3.2.1.86), encoded by (1590_._595_._peg_._1086 or 1590_._595_._peg_._189 or 1590_._595_._peg_._2103 or 1590_._595_._peg_._2104 or 1590_._595_._peg_._2804 or 1590_._595_._peg_._2816 or 1590_._595_._peg_._2819 or 1590_._595_._peg_._2820) or (1590_._595_._peg_._1086 or 1590_._595_._peg_._189 or 1590_._595_._peg_._2103 or 1590_._595_._peg_._2104 or 1590_._595_._peg_._2804 or 1590_._595_._peg_._2816 or 1590_._595_._peg_._2819 or 1590_._595_._peg_._2820).
- NADH + H+ + 8-methyl-trans-non-2-enoyl-ACP -> NAD + 8-methyl-nonanoyl-ACP in the cytosol. 8-methyl-trans-non-2-enoyl-ACP:NAD+ oxidoreductase (A-specific) (EC 1.3.1.0), encoded by 1590_._595_._peg_._1947.
- Malonyl-acyl-carrierprotein- + 8-methyl-nonanoyl-ACP -> CO2 + ACP + 10-methyl-3-oxo-undecanoyl-ACP in the cytosol. 8-methyl-nonanoyl-ACP:malonyl-[acyl-carrier-protein] C-acyltransferase (decarboxylating) (EC 2.3.1.0), encoded by (1590_._595_._peg_._1727 or 1590_._595_._peg_._1937) and 1590_._595_._peg_._1941.
- ATP + NH3 + Undecaprenyl-diphospho-N-acetylmuramoyl--N-acetylglucosamine-L-ala-D-glu-meso-2-6-diaminopimeloyl-D-ala-D-ala -> ADP + Phosphate + H+ + Undecaprenyl-diphospho-N-acetylmuramoyl-(N-acetylglucosamine)-L-alanyl-D-glutaminyl-meso-2,6-diaminopimeloyl-D-alanyl-D-alanine in the cytosol. Undecaprenyl-diphospho-N-acetylmuramoyl-(N-acetylglucosamine)- (EC 6.3.1.2), encoded by 1590_._595_._peg_._1856.
- 45 CDPglycerol + N-Acetyl-beta-D-mannosaminyl-1,4-N-acetyl-D- glucosaminyldiphosphoundecaprenol <-> 45 CMP + 45 H+ + Prenol-45n teichoic acid in the cytosol. CDP-glycerol:poly(glycerophosphate) glycerophosphotransferase (EC 2.7.8.12), encoded by 1590_._595_._peg_._3.
- 45 UDP-glucose + Prenol-45n teichoic acid <-> 45 UDP + Prenol-45n teichoic acid-glucose substituted in the cytosol. Poly(glycerol-phosphate) alpha-glucosyltransferase (EC 2.4.1.52), encoded by 1590_._595_._peg_._2021 or 1590_._595_._peg_._2022 or 1590_._595_._peg_._2023.
- 45 ATP + 45 D-Alanine + Prenol-45n teichoic acid -> 45 PPi + 45 AMP + 90 H+ + Prenol-45n teichoic acid-alanine substituted in the cytosol. D-alanine-poly(phosphoribitol) ligase (EC 6.1.1.13), encoded by 1590_._595_._peg_._782 and 1590_._595_._peg_._784 and 1590_._595_._peg_._785.
- AMP + Triphosphate <-> ADP + PPi in the cytosol. adenylate kinase (Inorganic triphosphate), encoded by 1590_._595_._peg_._2401.
- H2O + 5-Hydroxyisourate -> CO2 + H+ + Allantoin in the cytosol. rxn04133, no gene assigned.
- H2O + Acetamide -> NH3 + Acetate in the cytosol. Acetamide amidohydrolase (EC 3.5.1.4), encoded by 1590_._595_._peg_._1363.
- H2O2 + trdrd -> 2 H2O + trdox in the cytosol. hydrogen peroxide reductase (thioredoxin) (EC 1.11.1.-), encoded by Thioredoxin or Thioredoxin or Thioredoxin or Thioredoxin.
- NADH + H+ + trans-Octodec-2-enoyl-ACP -> NAD + Octodecanoyl-ACP in the cytosol. trans-Octodec-2-enoyl-ACP:NAD+ oxidoreductase (A-specific) (EC 1.3.1.0), encoded by 1590_._595_._peg_._1947.
- CMP-N-acetylneuraminate + GM1 <-> CMP + H+ + GD1b in the cytosol. rxn06759 (EC 2.4.99.8), encoded by 1590_._595_._peg_._1875.
- CTP + 1,2-ditetradecanoyl-sn-glycerol 3-phosphate <-> PPi + H+ + CDP-1,2-ditetradecanoylglycerol in the cytosol. CDP-diacylglycerol synthetase (n-C14:0) (EC 2.7.7.41), encoded by 1590_._595_._peg_._812.
- 2-Dehydropantoate <-> Formaldehyde + 3-Methyl-2-oxobutanoate in the cytosol. 2-dehydropantoate formaldehyde-lyase (3-methyl-2-oxobutanoate-forming) (EC 2.1.2.11, 4.1.2.12), encoded by 1590_._595_._peg_._2050.
- NAD + Formaldehyde + Mycothiol <-> NADH + H+ + S-Formylmycothiol in the cytosol. formaldehyde:NAD+ oxidoreductase (mycothiol-formylating) (EC 1.2.1.-, 1.2.1.66), encoded by 1590_._595_._peg_._913.
- H2O + Aryl dialkyl phosphate <-> H+ + Phenol + Dialkyl phosphate in the cytosol. rxn11584 (EC 3.1.8.1), encoded by 1590_._595_._peg_._2671.
- O2 + 2-Octaprenyl-6-methoxyphenol -> H2O + 2-Octaprenyl-6-methoxy-1,4-benzoquinone in the cytosol. 2-octaprenyl-6-methoxyphenol hydroxylase, no gene assigned.
- H2O + Adenosine 3-5-bisphosphate -> Phosphate + AMP in the cytosol. Adenosine 3',5'-bisphosphate 3'-phosphohydrolase (EC 3.1.3.7), no gene assigned.
- H+ + Glycerophosphoethanolamine + ocdca -> H2O + 2-Acyl-sn-glycero-3-phosphoethanolamine (n-C18:0) in the cytosol. Lysophospholipase L2 (2-acylglycerophosphoethanolamine, n-C18:0) (EC 3.1.1.5), no gene assigned.
- H+ + ocdca + 2-Acyl-sn-glycero-3-phosphoethanolamine (n-C18:0) -> H2O + phosphatidylethanolamine dioctadecanoyl in the cytosol. Phospholipase A1 (phosphatidylethanolamine, n-C18:0) (periplasm) (EC 3.1.1.32), no gene assigned.
- H2O + NAD + Squalene 2,3-oxide -> NADH + O2 + H+ + Supraene in the cytosol. Squalene epoxidase, endoplasmic reticular (NAD), no gene assigned.
- O2 + 2 2-Octaprenylphenol -> 2 2-Octaprenyl-6-hydroxyphenol in the cytosol. 2-octaprenylphenol hydroxylase, no gene assigned.
- H2O + 30 UDP-glucose + 30 UDP-N-acetyl-D-galactosamine -> 30 UDP + 30 H+ + 30 UMP + tcam in the cytosol. TECA4S, no gene assigned.
- H+ + ocdca + Glycerophosphoglycerol -> H2O + 1-Acyl-sn-glycero-3-phosphoglycerol octadecanoyl in the cytosol. Lysophospholipase L1 (2-acylglycerophosphoglycerol, n-C18:0) (periplasm) (EC 3.1.1.5), no gene assigned.
- H+ + ocdca + 1-Acyl-sn-glycero-3-phosphoglycerol octadecanoyl -> H2O + Phosphatidylglycerol dioctadecanoyl in the cytosol. Phospholipase A2 (phosphatidylglycerol, n-C18:0) (periplasm) (EC 3.1.1.4), no gene assigned.
- 2 Phosphatidylglycerol dioctadecanoyl -> Glycerol + Stearoylcardiolipin (B. subtilis) in the cytosol. stearoyl-cardiolipin synthase, no gene assigned.
- S-Adenosyl-L-methionine + Tetrahydropteroyltri-L-glutamate -> S-Adenosyl-homocysteine + H+ + 5-Methyltetrahydropteroyltri-L-glutamate in the cytosol. Methyltransferase (EC 2.1.1.-), encoded by 1590_._595_._peg_._1975 or 1590_._595_._peg_._642.
- S-Adenosyl-L-methionine + Phospholipid olefinic fatty acid <-> S-Adenosyl-homocysteine + H+ + Phospholipid methylene fatty acid in the cytosol. S-Adenosyl-L-methionine:unsaturated-phospholipid methyltransferase (methenylating) (EC 2.1.1.16), encoded by 1590_._595_._peg_._326.
- S-Adenosyl-homocysteine + H+ + Menaquinone 7 -> S-Adenosyl-L-methionine + 2dmmq7 in the cytosol. S-adenosylmethione:2-demthylmenaquinone methyltransferase (menaquinone 7), no gene assigned.
- NADH + CO2 + PPi + H+ + 2dmmq7 -> NAD + 1-4-Dihydroxy-2-naphthoate + all-trans-Heptaprenyl diphosphate in the cytosol. 1,4-dihydroxy-2-naphthoate octaprenyltransferase, no gene assigned.
- ADP + Glucose-1-phosphate <-> Phosphate + ADPglucose in the cytosol. ADP:alpha-D-aldose-1-phosphate adenylyltransferase (EC 2.7.7.36), encoded by 1590_._595_._peg_._1972.
- ADPglucose + glycogen(n-1) <-> ADP + Glycogen in the cytosol. glycogen synthase (ADPGlc) (EC 2.4.1.21), encoded by 1590_._595_._peg_._2929.
- Phosphate + Glycogen <-> Glucose-1-phosphate + glycogen(n-1) in the cytosol. 1,4-alpha-glucan-branching enzyme, encoded by 1590_._595_._peg_._2930.
- ATP + H2CO3 + Holo-[carboxylase] <-> ADP + Phosphate + H+ + Carboxybiotin-carboxyl-carrier protein in the cytosol. biotin-carboxyl-carrier-protein:carbon-dioxide ligase (ADP-forming) (EC 6.3.4.14), encoded by (1590_._595_._peg_._1500 or 1590_._595_._peg_._469) and (1590_._595_._peg_._1725 or 1590_._595_._peg_._1944).
- Acetyl-CoA + Carboxybiotin-carboxyl-carrier protein -> Malonyl-CoA + Holo-[carboxylase] in the cytosol. Acetyl-CoA:carbon-dioxide ligase (ADP-forming) (EC 6.4.1.2), encoded by (1590_._595_._peg_._1723 or 1590_._595_._peg_._1946) and (1590_._595_._peg_._1724 or 1590_._595_._peg_._1945).